One subsystem of Path2Models BMID000000141893, a genome-scale metabolic model of Arthrobacter phenanthrenivorans (strain DSM 18606 / JCM 16027 / LMG 23796 / Sphe3): 19 reactions and 12 genes.
The model assigns no subsystems; reactions are grouped by the KEGG pathway of their KEGG reaction, so a group may be only a fragment of its pathway. Arrows are two-way because the pipeline did not curate directions.

1. Pyridoxamine-5'-phosphate:oxygen oxidoreductase (deaminating), EC 1.4.3.5
   H2O + pyridoxamine 5'-phosphate(1-) + dioxygen <-> NH4(+) + pyridoxal 5'-phosphate + hydrogen peroxide  (intracellular)
   Genes: Asphe3_14810 or MetaCyc_GJHZ_2094_MONOMER or MetaCyc_GJHZ_1478_MONOMER

2. Pyridoxamine:oxygen oxidoreductase (deaminating), EC 1.4.3.5
   H2O + dioxygen + pyridoxaminium(1+) <-> NH4(+) + hydrogen peroxide + pyridoxal  (intracellular)
   Genes: Asphe3_14810

3. ATP:pyridoxal 5'-phosphotransferase, EC 2.7.1.35
   H(+) + pyridoxal 5'-phosphate + ADP <-> ATP + pyridoxal  (intracellular)
   Genes: Asphe3_06150

4. Pyridoxine:oxygen oxidoreductase (deaminating), EC 1.1.3.12, 1.4.3.5
   dioxygen + pyridoxine <-> hydrogen peroxide + pyridoxal  (intracellular)
   Genes: Asphe3_14810

5. Pyridoxine:NADP+ 4-oxidoreductase, EC 1.1.1.65
   H(+) + pyridoxal + NADPH <-> pyridoxine + NADP(+)  (intracellular)
   Genes: Asphe3_14810

6. ATP:pyridoxine 5'-phosphotransferase, EC 2.7.1.-, 2.7.1.35
   H(+) + pyridoxine 5'-phosphate(2-) + ADP <-> ATP + pyridoxine  (intracellular)
   Genes: Asphe3_06150

7. pyridoxine-5'-phosphate phosphohydrolase, EC 3.1.3.74
   H2O + pyridoxine 5'-phosphate(2-) <-> pyridoxine + phosphate  (intracellular)
   Genes: Asphe3_06150

8. pyridoxal-5'-phosphate phosphohydrolase, EC 3.1.3.74
   pyridoxal + phosphate <-> pyridoxal 5'-phosphate + H2O  (intracellular)
   Genes: Asphe3_06150

9. Pyridoxal 5-phosphate synthase, EC 4.3.3.6
   H(+) + pyridoxal 5'-phosphate + 3 H2O + L-glutamate + phosphate <-> D-ribulose 5-phosphate(2-) + L-glutamine zwitterion + D-glyceraldehyde 3-phosphate  (intracellular)
   Genes: Asphe3_20390 or Asphe3_20440

10. Pyridoxine 5-phosphate:oxygen oxidoreductase, EC 1.4.3.5
   dioxygen + pyridoxine 5'-phosphate(2-) <-> pyridoxal 5'-phosphate + hydrogen peroxide  (intracellular)
   Genes: Asphe3_14810 or MetaCyc_GJHZ_2094_MONOMER or MetaCyc_GJHZ_1478_MONOMER

11. ATP:pyridoxal 5'-phosphotransferase, EC 2.7.1.35
   H(+) + pyridoxamine 5'-phosphate(1-) + ADP <-> ATP + pyridoxaminium(1+)  (intracellular)
   Genes: Asphe3_06150

12. pyridoxamine-5'-phosphate phosphohydrolase, EC 3.1.3.74
   H2O + pyridoxamine 5'-phosphate(1-) <-> pyridoxaminium(1+) + phosphate  (intracellular)
   Genes: Asphe3_06150

13. R07406, EC 1.1.1.262
   2 H(+) + (2S)-2-amino-3-oxo-4-(phosphonatooxy)butanoate <-> 3-ammonio-2-oxopropyl phosphate(1-) + CO(2)  (intracellular)

14. pyridoxine 5'-phosphate synthase, EC 2.6.99.2
   H(+) + 2 H2O + pyridoxine 5'-phosphate(2-) + phosphate <-> 3-ammonio-2-oxopropyl phosphate(1-) + 1-deoxy-D-xylulose 5-phosphate(2-)  (intracellular)

15. O-Phospho-4-hydroxy-L-threonine phospho-lyase (adding water), EC 4.2.3.1
   H2O + 4-(phosphonooxy)-L-threonine <-> 4-hydroxy-L-threonine + phosphate  (intracellular)
   Genes: Asphe3_24850

16. NAD-dependent threonine 4-phosphate dehydrogenase, EC 1.1.1.262
   2 H(+) + NADH(2-) + (2S)-2-amino-3-oxo-4-(phosphonatooxy)butanoate <-> 4-(phosphonooxy)-L-threonine + NAD(+)  (intracellular)
   Genes: Asphe3_10790

17. 4-phospho-D-erythronate:NAD+ 2-oxidoreductase, EC 1.1.1.290
   H(+) + NADH(2-) + (R)-3-hydroxy-2-oxo-4-(phosphonatoooxy)butanoate <-> 4-O-phosphonato-D-erythronate(3-) + NAD(+)  (intracellular)
   Genes: MetaCyc_GJHZ_2397_MONOMER

18. D-erythrose 4-phosphate:NAD+ oxidoreductase, EC 1.2.1.72
   H2O + D-erythrose 4-phosphate(2-) + NAD(+) <-> 2 H(+) + NADH(2-) + 4-O-phosphonato-D-erythronate(3-)  (intracellular)
   Genes: MetaCyc_GJHZ_1801_MONOMER

19. O-Phospho-4-hydroxy-L-threonine:2-oxoglutarate aminotransferase, EC 2.6.1.52
   2-oxoglutarate + 4-(phosphonooxy)-L-threonine <-> (R)-3-hydroxy-2-oxo-4-(phosphonatoooxy)butanoate + L-glutamate  (intracellular)
   Genes: Asphe3_08270 or MetaCyc_GJHZ_826_MONOMER

Subsystem: Vitamin B6 metabolism